Lactobacillus casei strain W16 (Tjmoutinho/Lactobacillus): Glyoxylate and dicarboxylate metabolism
Organism: Lacticaseibacillus casei
7 reactions and 8 genes.
The model file names no subsystems; reactions are grouped by the subsystem or pathway that their identifiers have in BiGG, VMH, KEGG or MetaCyc, so a group may be only a fragment of its pathway.

1. glycine synthase (rxn00908_c), EC 1.4.4.2, 1.8.1.4, 2.1.2.10
   NAD + Glycine + Tetrahydrofolate ⇌ NADH + CO2 + NH3 + 5-10-Methylenetetrahydrofolate  (cytosol)
   Genes: 1582__SBML_DOTUSBML_DOT__peg_._11

2. 4-hydroxy-2-oxoglutarate glyoxylate-lyase (pyruvate-forming) (rxn00328_c), EC 4.1.3.16, 4.1.3.42
   4-Hydroxy-2-oxoglutarate ⇌ Pyruvate + Glyoxalate  (cytosol)
   Genes: ((1582__SBML_DOTUSBML_DOT__peg_._2041 or 1582__SBML_DOTUSBML_DOT__peg_._2742) and (1582__SBML_DOTUSBML_DOT__peg_._2041 or 1582__SBML_DOTUSBML_DOT__peg_._2742)) or (1582__SBML_DOTUSBML_DOT__peg_._2041 or 1582__SBML_DOTUSBML_DOT__peg_._2742)

3. Glycolate:NADP+ oxidoreductase (rxn00324_c), EC 1.1.1.26, 1.1.1.79
   NADP + Glycolate ⇌ NADPH + Glyoxalate + H+  (cytosol)
   Genes: 1582__SBML_DOTUSBML_DOT__peg_._253 and 1582__SBML_DOTUSBML_DOT__peg_._253

4. Glycolate:NAD+ oxidoreductase (rxn00512_c), EC 1.1.1.26, 1.1.1.29, 1.1.99.14
   NAD + Glycolate ⇌ NADH + Glyoxalate + H+  (cytosol)
   Genes: (1582__SBML_DOTUSBML_DOT__peg_._253 and 1582__SBML_DOTUSBML_DOT__peg_._253) or 1582__SBML_DOTUSBML_DOT__peg_._253

5. 2-Phosphoglycolate phosphohydrolase (rxn00980_c), EC 3.1.3.18
   H2O + 2-Phosphoglycolate → Phosphate + Glycolate  (cytosol)
   Genes: 1582__SBML_DOTUSBML_DOT__peg_._830

6. hydroxypyruvate carboxy-lyase (glycolaldehyde-forming) (rxn01014_c), EC 4.1.1.40
   H+ + Hydroxypyruvate ⇌ CO2 + Glycolaldehyde  (cytosol)
   Genes: 1582__SBML_DOTUSBML_DOT__peg_._1436 or 1582__SBML_DOTUSBML_DOT__peg_._1437

7. glycolaldehyde:NAD+ oxidoreductase (rxn00979_c), EC 1.2.1.21
   H2O + NAD + Glycolaldehyde → NADH + 2 H+ + Glycolate  (cytosol)
   Genes: 1582__SBML_DOTUSBML_DOT__peg_._1924

Genes: 1582__SBML_DOTUSBML_DOT__peg_._253, 1582__SBML_DOTUSBML_DOT__peg_._1924, 1582__SBML_DOTUSBML_DOT__peg_._11, 1582__SBML_DOTUSBML_DOT__peg_._2041, 1582__SBML_DOTUSBML_DOT__peg_._2742, 1582__SBML_DOTUSBML_DOT__peg_._830, 1582__SBML_DOTUSBML_DOT__peg_._1436, 1582__SBML_DOTUSBML_DOT__peg_._1437